Oxidative Phosphorylation in Achromobacter xylosoxidans
Subsystem of Achromobacter xylosoxidans GCF_003031105.1 (cristalzucsd/Achromobacter_xylosoxidans), a genome-scale metabolic model of Achromobacter xylosoxidans. It holds 28 reactions and 73 genes.
The model file names no subsystems; reactions are grouped by the subsystem or pathway that their identifiers have in BiGG, VMH, KEGG or MetaCyc, so a group may be only a fragment of its pathway.

1. Carnityl-CoA dehydratse, EC 4.2.1.149
   L-Carnitinyl-CoA ⇌ H2O + Crotonobetainyl-CoA  (cytoplasm)
   Genes: G_WP_006388863__46__1 [WP_006388863.1]
   Rhea 28339, 28341; KEGG R10675; MetaNetX MNXR96900

2. Thioredoxin reductase (NADPH), EC 1.8.1.9, 1.6.4.5
   H+ + Oxidized thioredoxin + NADPH → NADP+ + Reduced thioredoxin  (cytoplasm)
   Genes: G_WP_054439379__46__1 [WP_054439379.1] or trxB [WP_006389080.1] or G_WP_054513955__46__1 [WP_054513955.1] or I6I48_RS19195 [WP_006388150.1]
   KEGG R02016; MetaNetX MNXR104766

3. Cytochrome oxidase bd (ubiquinol-8: 2 protons) (periplasm)
   2 H+ [cytoplasm] + 0.5 O2 [cytoplasm] + Ubiquinol-8 [cytoplasm] → 2 H+ [periplasm] + H2O [cytoplasm] + Ubiquinone-8 [cytoplasm]
   Genes: (I6I48_RS09595 [WP_006388982.1] or I6I48_RS00625 [WP_054437871.1] or I6I48_RS02570 [WP_006389891.1]) and (I6I48_RS09600 [WP_006388983.1] or cydB [WP_026384779.1] or G_WP_006389892__46__1 [WP_006389892.1]) and cydX [WP_024070662.1]
   MetaNetX MNXR97031

4. L-Lactate dehydrogenase (ubiquinone), EC 1.1.2.3
   Ubiquinone-8 + L-Lactate → Ubiquinol-8 + Pyruvate  (cytoplasm)
   Genes: I6I48_RS04305 [WP_006389517.1] or G_WP_107316497__46__1 [WP_107316497.1] or G_WP_053497998__46__1 [WP_053497998.1] or G_WP_006384167__46__1 [WP_006384167.1] or G_WP_024070549__46__1 [WP_024070549.1] or G_WP_107316817__46__1 [WP_107316817.1]
   MetaNetX MNXR101273

5. Pyruvate oxidase
   H2O + Ubiquinone-8 + Pyruvate → Acetate + Ubiquinol-8 + CO2  (cytoplasm)
   Genes: G_WP_107316156__46__1 [WP_107316156.1]
   Rhea 29168, 29170; MetaNetX MNXR103067

6. NADPH Quinone Reductase (Ubiquinone-8)
   H+ + Ubiquinone-8 + NADPH → Ubiquinol-8 + NADP+  (cytoplasm)
   Genes: nuoL [WP_006389219.1] or I6I48_RS19110 [WP_020927458.1] or G_WP_107315949__46__1 [WP_107315949.1] or G_WP_107315948__46__1 [WP_107315948.1]
   Rhea 29114, 29112; MetaNetX MNXR101891

7. Carnitine-CoA racemase, EC 5.1.1
   L-Carnitinyl-CoA ⇌ D-carnitinyl-CoA  (cytoplasm)
   Genes: G_WP_006388863__46__1 [WP_006388863.1]
   Rhea 30541, 30542; MetaNetX MNXR96896

8. Quinol monooxygenase (Ubiquinol-8)
   2 O2 + Ubiquinol-8 → 2 H+ + 2 Superoxide anion + Ubiquinone-8  (cytoplasm)
   Rhea 29176, 29178; MetaNetX MNXR103392

9. Hydrogenase (ubiquinone-8: 2 protons) (periplasm)
   2 H+ [cytoplasm] + Ubiquinone-8 [cytoplasm] + Hydrogen [cytoplasm] → 2 H+ [periplasm] + Ubiquinol-8 [cytoplasm]
   Genes: I6I48_RS11235 [WP_006217960.1] or I6I48_RS11235 [WP_006217960.1]
   Rhea 29062, 29061; MetaNetX MNXR100753

10. Cytochrome oxidase bo3 (ubiquinol-8: 4 protons) (periplasm)
   4 H+ [cytoplasm] + 0.5 O2 [cytoplasm] + Ubiquinol-8 [cytoplasm] → 4 H+ [periplasm] + H2O [cytoplasm] + Ubiquinone-8 [cytoplasm]
   Genes: (G_WP_006387444__46__1 [WP_006387444.1] or G_WP_107316179__46__1 [WP_107316179.1]) and (cyoA [WP_026384598.1] or cyoA [WP_026384598.1] or G_WP_026384128__46__1 [WP_026384128.1]) and (cyoC [WP_006387443.1] or G_WP_026384126__46__1 [WP_026384126.1]) and (G_WP_107316178__46__1 [WP_107316178.1] or cyoD [WP_006387442.1])
   MetaNetX MNXR97036

11. NADH dehydrogenase (ubiquinone-8 & 3 protons) (periplasm), EC 1.6.5.3
   4 H+ [cytoplasm] + Ubiquinone-8 [cytoplasm] + NADH [cytoplasm] → 3 H+ [periplasm] + NAD+ [cytoplasm] + Ubiquinol-8 [cytoplasm]
   Genes: I6I48_RS11840 [WP_006389328.1]
   MetaNetX MNXR101864

12. NADH dehydrogenase (ubiquinone-8 )
   H+ + Ubiquinone-8 + NADH → NAD+ + Ubiquinol-8  (cytoplasm)
   Genes: G_WP_049054541__46__1 [WP_049054541.1] or (I6I48_RS11235 [WP_006217960.1] and G_WP_049072038__46__1 [WP_049072038.1] and I6I48_RS11245 [WP_006389211.1] and nuoE [WP_006389212.1] and nuoF [WP_006389213.1] and G_WP_107315947__46__1 [WP_107315947.1] and nuoH [WP_006389215.1] and nuoI [WP_006389216.1] and G_WP_020924742__46__1 [WP_020924742.1] and nuoK [WP_006217969.1] and nuoL [WP_006389219.1] and G_WP_107315948__46__1 [WP_107315948.1] and G_WP_107315949__46__1 [WP_107315949.1])
   Rhea 29109, 29107; MetaNetX MNXR101872

13. Polyphosphate kinase
   ATP + Diphosphate → Inorganic triphosphate + ADP  (cytoplasm)
   Genes: ppk1 [WP_006385467.1]

14. Polyphosphate kinase
   Phosphate + ATP → ADP + Diphosphate  (cytoplasm)
   Genes: ppk1 [WP_006385467.1]

15. D-lactate dehydrogenase
   Ubiquinone-8 + D-Lactate → Ubiquinol-8 + Pyruvate  (cytoplasm)
   Genes: G_WP_024070417__46__1 [WP_024070417.1]
   Rhea 29081, 29080; MetaNetX MNXR101039

16. Succinate dehydrogenase (irreversible)
   Ubiquinone-8 + Succinate → Ubiquinol-8 + Fumarate  (cytoplasm)
   Genes: sdhA [WP_006389364.1] and G_WP_006389365__46__1 [WP_006389365.1] and sdhC [WP_006389362.1] and sdhD [WP_006389363.1] and I6I48_RS12305 [WP_026384752.1] and G_WP_107316792__46__1 [WP_107316792.1]
   Rhea 29190, 29189; MetaNetX MNXR99641

17. ATP synthase (four protons for one ATP) (periplasm), EC 3.6.3.14
   4 H+ [periplasm] + ADP [cytoplasm] + Phosphate [cytoplasm] ⇌ 3 H+ [cytoplasm] + ATP [cytoplasm] + H2O [cytoplasm]
   Genes: atpB [WP_006386764.1] and atpB [WP_006386764.1] and atpB [WP_006386764.1] and I6I48_RS06225 [WP_006386765.1] and atpA [WP_006386766.1] and atpA [WP_006386766.1] and (atpD [WP_024067547.1] or atpD [WP_024067547.1]) and I6I48_RS06245 [WP_020925456.1]
   MetaNetX MNXR96136

18. Glycerol-3-phosphate dehydrogenase (ubiquinone-8)
   Glycerol 3-phosphate + Ubiquinone-8 → Dihydroxyacetone phosphate + Ubiquinol-8  (cytoplasm)
   Genes: G_WP_107316591__46__1 [WP_107316591.1] or G_WP_024069448__46__1 [WP_024069448.1]
   Rhea 28753, 28752; MetaNetX MNXR99880

19. Formate dehydrogenase (quinone-8) (periplasm)
   2 H+ [cytoplasm] + Formate [periplasm] + Ubiquinone-8 [cytoplasm] → H+ [periplasm] + Ubiquinol-8 [cytoplasm] + CO2 [periplasm]
   Genes: G_WP_153065803__46__1 [WP_153065803.1] and (fdxH [WP_006387323.1] or fdxH [WP_006387323.1]) and I6I48_RS05945 [WP_006387324.1]
   Rhea 29077, 29075; MetaNetX MNXR99478

20. NAD(P) transhydrogenase (periplasm), EC 1.6.1.1
   2 H+ [periplasm] + NADP+ [cytoplasm] + NADH [cytoplasm] → 2 H+ [cytoplasm] + NAD+ [cytoplasm] + NADPH [cytoplasm]
   Genes: G_WP_107316001__46__1 [WP_107316001.1] and G_WP_006388448__46__1 [WP_006388448.1]
   MetaNetX MNXR104805

21. NAD transhydrogenase, EC 1.6.1.3, 1.6.1.2, 1.6.1.1
   NAD+ + NADPH → NADP+ + NADH  (cytoplasm)
   Genes: G_WP_107316001__46__1 [WP_107316001.1] and I6I48_RS13915 [WP_006388447.1] and G_WP_006388448__46__1 [WP_006388448.1]
   Rhea 11692, 11695; KEGG R00112; MetaNetX MNXR101898

22. Glucose dehydrogenase (ubiquinone-8 as acceptor) (periplasm)
   H2O [periplasm] + D-Glucose [periplasm] + Ubiquinone-8 [cytoplasm] → H+ [periplasm] + D-Gluconate [periplasm] + Ubiquinol-8 [cytoplasm]
   Genes: G_WP_054472145__46__1 [WP_054472145.1]
   MetaNetX MNXR100177

23. Nitrite Reductase (NADH), EC 1.7.1.4, 1.7.1.15
   5 H+ + 3 NADH + Nitrite → 3 NAD+ + Ammonium + 2 H2O  (cytoplasm)
   Genes: G_WP_082390984__46__1 [WP_082390984.1] and G_WP_107316169__46__1 [WP_107316169.1]
   Rhea 24629, 24628; KEGG R00787; MetaNetX MNXR102062

24. Glycerol-3-phosphate dehydrogenase (demethylmenaquinone-8), EC 1.1.99.5
   Glycerol 3-phosphate + 2-Demethylmenaquinone 8 → Dihydroxyacetone phosphate + 2-Demethylmenaquinol 8  (cytoplasm)
   Genes: G_WP_107316815__46__1 [WP_107316815.1]
   MetaNetX MNXR99882

25. Dimethyl sulfoxide reductase (Demethylmenaquinol 8)
   2-Demethylmenaquinol 8 + Dimethyl sulfoxide → 2-Demethylmenaquinone 8 + H2O + Dimethyl sulfide  (cytoplasm)
   Genes: dsrO [WP_006384797.1] and G_WP_054515817__46__1 [WP_054515817.1] and G_WP_107316551__46__1 [WP_107316551.1]
   Rhea 30589, 30587; MetaNetX MNXR97531

26. Hydrogenase (Demethylmenaquinone-8: 2 protons) (periplasm), EC 1.18.99.1
   2 H+ [cytoplasm] + 2-Demethylmenaquinone 8 [cytoplasm] + Hydrogen [cytoplasm] → 2 H+ [periplasm] + 2-Demethylmenaquinol 8 [cytoplasm]
   Genes: dsrO [WP_006384797.1]
   MetaNetX MNXR100755

27. Dimethyl sulfoxide reductase (Demethylmenaquinol 8) (periplasm)
   Dimethyl sulfoxide [periplasm] + 2-Demethylmenaquinol 8 [cytoplasm] → H2O [periplasm] + Dimethyl sulfide [periplasm] + 2-Demethylmenaquinone 8 [cytoplasm]
   Genes: G_WP_107316512__46__1 [WP_107316512.1] and G_WP_107316513__46__1 [WP_107316513.1]
   MetaNetX MNXR97532

28. Trimethylamine N-oxide reductase (demethylmenaquinol 8) (periplasm)
   H+ [periplasm] + Trimethylamine N-oxide [periplasm] + 2-Demethylmenaquinol 8 [cytoplasm] → H2O [periplasm] + Trimethylamine [periplasm] + 2-Demethylmenaquinone 8 [cytoplasm]
   Genes: G_WP_107316513__46__1 [WP_107316513.1] and G_WP_107316512__46__1 [WP_107316512.1]
   MetaNetX MNXR104881

Genes: G_WP_006388863__46__1, G_WP_054439379__46__1, trxB, G_WP_054513955__46__1, I6I48_RS19195, I6I48_RS09595, I6I48_RS00625, I6I48_RS02570, I6I48_RS09600, cydB, G_WP_006389892__46__1, cydX, I6I48_RS04305, G_WP_107316497__46__1, G_WP_053497998__46__1, G_WP_006384167__46__1, G_WP_024070549__46__1, G_WP_107316817__46__1, nuoL, I6I48_RS19110, G_WP_107315949__46__1, G_WP_107315948__46__1, I6I48_RS11235, G_WP_006387444__46__1, G_WP_107316179__46__1, cyoA, G_WP_026384128__46__1, cyoC, G_WP_026384126__46__1, G_WP_107316178__46__1, cyoD, G_WP_107316815__46__1, I6I48_RS11840, G_WP_049054541__46__1, G_WP_049072038__46__1, I6I48_RS11245, nuoE, nuoF, G_WP_107315947__46__1, nuoH, nuoI, G_WP_020924742__46__1, nuoK, ppk1, G_WP_024070417__46__1, dsrO, G_WP_054515817__46__1, G_WP_107316551__46__1, sdhA, G_WP_006389365__46__1, sdhC, sdhD, I6I48_RS12305, G_WP_107316792__46__1, atpB, I6I48_RS06225, atpA, atpD, I6I48_RS06245, G_WP_107316591__46__1, G_WP_024069448__46__1, G_WP_153065803__46__1, fdxH, I6I48_RS05945, G_WP_107316001__46__1, G_WP_006388448__46__1, I6I48_RS13915, G_WP_054472145__46__1, G_WP_107316156__46__1, G_WP_107316512__46__1, G_WP_107316513__46__1, G_WP_082390984__46__1, G_WP_107316169__46__1